504 (emmaatlls/git_repository_emma): Butanoate metabolism
Organism: an organism or community that the file does not name
11 reactions and 15 genes.
The model file names no subsystems; reactions are grouped by the subsystem or pathway that their identifiers have in BiGG, VMH, KEGG or MetaCyc, so a group may be only a fragment of its pathway.

1. 3-HYDROXYBUTYRATE-DEHYDROGENASE-RXN, EC 1.1.1.30
   (R)-3-Hydroxybutanoate + NAD+ ⇌ Acetoacetate + H+ + NADH  (cytosol)
   Genes: BJFLDI_04235 or BJFLDI_05633 or BJFLDI_05857

2. Butanol synthase, EC 1.1.1.-
   Butanal + H+ + NADH ⇌ 1-Butanol + NAD+  (cytosol)
   Genes: BJFLDI_01123 or BJFLDI_01925 or BJFLDI_03519 or BJFLDI_05518

3. Butanol synthase (NADPH), EC 1.1.1.-, 1.1.1.1, 1.1.1.188, 1.1.1.2, 1.1.1.21
   Butanal + H+ + NADPH → 1-Butanol + NADP+  (cytosol)

4. HCO3 equilibration reaction, EC 4.2.1.1
   CO2 + H2O ⇌ H+ + Bicarbonate  (cytosol)
   Genes: BJFLDI_01911 (can also be spontaneous)

5. HMGL_2
   Hydroxymethylglutaryl CoA → Acetoacetate + Acetyl-CoA  (cytosol)
   Genes: BJFLDI_02418 or BJFLDI_03092 or BJFLDI_03318

6. AAAN
   Acetaldehyde + Acetyl-CoA + H+ + NADH ⇌ S-acetoin + CoA + NAD+  (cytosol)

7. T2ECR
   Crotonoyl-CoA + H+ + NADPH → Butanoyl-CoA + NADP+  (cytosol)
   Genes: BJFLDI_04238

8. Acetoin dehydrogenase, EC 1.1.1.303
   R Acetoin + NAD+ → Diacetyl + H+ + NADH  (cytosol)
   Genes: BJFLDI_01943 or BJFLDI_04360

9. ACTD_1
   Diacetyl + NADH + H+ → R Acetoin + NAD+  (cytosol)
   Genes: BJFLDI_02652

10. Acetoin dehydrogenase
   R Acetoin + NADP+ → Diacetyl + H+ + NADPH  (cytosol)
   Genes: BJFLDI_04360

11. SAOR
   Diacetyl + NADH + H+ → S-acetoin + NAD+  (cytosol)
   Genes: BJFLDI_02652

Genes: BJFLDI_01943, BJFLDI_04360, BJFLDI_02652, BJFLDI_04235, BJFLDI_05633, BJFLDI_05857, BJFLDI_01123, BJFLDI_01925, BJFLDI_03519, BJFLDI_05518, BJFLDI_01911, BJFLDI_02418, BJFLDI_03092, BJFLDI_03318, BJFLDI_04238